AGORA2 Escherichia coli H736: Glutamate metabolism
Organism: Escherichia coli H736
12 reactions and 20 genes.

1. D-Glutamate hydro-lyase (cyclizing)
   D-Glutamate <=> 5-Oxo-D-proline + Water  (cytosol)
   Genes: ECHG_RS08020

2. glutamate racemase, EC 5.1.1.3
   D-Glutamate <=> L-glutamate  (cytosol)
   Genes: 656414.3.4513.peg
   MetaNetX MNXR31606

3. 4-aminobutyrate transaminase, EC 2.6.1.19
   4-Aminobutanoate + 2-Oxoglutarate <=> L-glutamate + Succinic semialdehyde  (cytosol)
   Genes: ECHG_RS07860 or ECHG_RS14615
   MetaNetX MNXR30569

4. L-Alanine Transaminase, EC 2.6.1.2
   2-Oxoglutarate + L-alanine <=> L-glutamate + Pyruvate  (cytosol)
   Genes: 656414.3.2676.peg
   Rhea 19456; KEGG R00258; MetaNetX MNXR95698

5. ATP:L-glutamate 1-phosphotransferase
   ATP + L-glutamate + proton <=> ADP + L-Glutamyl 1-phosphate  (cytosol)
   Genes: ECHG_RS06595 or WP_000111269.1

6. Glutamine Synthetase, EC 6.3.1.2
   ATP + L-glutamate + Ammonium => ADP + L-glutamine + proton + hydrogenphosphate  (cytosol)
   Genes: 656414.3.4401_18.peg
   Rhea 16172; KEGG R00253; MetaNetX MNXR100024

7. glutaminase, EC 1.4.1.13, 1.4.7.1, 3.5.1.2, 3.5.1.38, 4.3.3.6, 6.3.4.2, 6.3.5.2, 6.3.5.4, 6.3.5.5
   L-glutamine + Water => L-glutamate + Ammonium  (cytosol)
   Genes: 656414.3.1821.peg or 656414.3.686.peg
   Rhea 15892; KEGG R00256; MetaNetX MNXR100030

8. Glutamate Decarboxylase, EC 4.1.1.15
   L-glutamate + proton => 4-Aminobutanoate + Carbon dioxide  (cytosol)
   Genes: (WP_000341113.1 or ECHG_RS19850) or (WP_001300904.1 or WP_000978657.1)
   Rhea 17788; KEGG R00261; MetaNetX MNXR95942

9. L-Glutamate:NADP+ oxidoreductase (transaminating), EC 1.4.1.13
   2 L-glutamate + Nicotinamide adenine dinucleotide phosphate <=> 2-Oxoglutarate + L-glutamine + proton + Nicotinamide adenine dinucleotide phosphate - reduced  (cytosol)
   Genes: ECHG_RS05205 and (ECHG_RS07965 or ECHG_RS05200)
   MetaNetX MNXR31609

10. glutamate synthase (NADH2), EC 1.4.1.13
   2-Oxoglutarate + L-glutamine + proton + Nicotinamide adenine dinucleotide - reduced => 2 L-glutamate + Nicotinamide adenine dinucleotide  (cytosol)
   Genes: 656414.3.3687_1.peg or 656414.3.3688_2.peg
   MetaNetX MNXR31608

11. 1-pyrroline-5-carboxylate dehydrogenase, EC 1.5.1.12
   1-Pyrroline-5-carboxylate + 2 Water + Nicotinamide adenine dinucleotide => L-glutamate + proton + Nicotinamide adenine dinucleotide - reduced  (cytosol)
   Genes: ECHG_RS16070
   MetaNetX MNXR69619

12. 1-pyrroline-5-carboxylate dehydrogenase, EC 1.5.1.12
   L-Glutamate 5-semialdehyde + Water + Nicotinamide adenine dinucleotide => L-glutamate + 2 proton + Nicotinamide adenine dinucleotide - reduced  (cytosol)
   Genes: ECHG_RS16070
   MetaNetX MNXR32297